Pathway: Phosphonate and phosphinate metabolism - Rhizobium sp. N731
KEGG pathway rhx00440
Organism: Rhizobium sp. N731 (Prokaryotes > Bacteria > Alphaproteobacteria > Rhizobium)
Genes are placed on KEGG's reference pathway by orthology. The organism may not use every step.
Class: Metabolism > Metabolism of other amino acids

Natural products containing carbon-phosphorous bonds, so-called C-P compounds, are derivatives of phosphonate and phosphinate with substitution of alkyl group for hydrogen of phosphorus-hydrogen bonds. C-P compounds have been found in many organisms, but only protists and bacteria, mostly Actinobacteria, have biosynthetic capacity. A common reaction in the biosynthetic pathway is C-P bond forming reaction from phosphoenolpyruvate (PEP) to phosphonopyruvate (PnPy) catalyzed by PEP phosphomutase. 2-Aminoethylphosphonate (AEP) is the most abundant C-P compound in the natural world. AEP derivatives include phosphonoprotein, phosphonoglycan, and phosphonolipid. Other known C-P compounds are bioactive substances used in medicine (antibiotics) and agriculture (herbicide) such as fosfomycin, FR-33289, rhizocticin, and bialaphos.

Reactions:
  Methylphosphonate => alpha-D-Ribose 1-methylphosphonate 5-triphosphate. ATP + Methylphosphonate <=> alpha-D-Ribose 1-methylphosphonate 5-triphosphate + Adenine (R10185, EC 2.7.8.37). Catalysed by alpha-D-ribose 1-methylphosphonate 5-triphosphate synthase subunit PhnL: phnL (AMK02_CH00169); alpha-D-ribose 1-methylphosphonate 5-triphosphate synthase subunit PhnI: phnI (AMK02_CH00172); alpha-D-ribose 1-methylphosphonate 5-triphosphate synthase subunit PhnH: phnH (AMK02_CH00173); alpha-D-ribose 1-methylphosphonate 5-triphosphate synthase subunit PhnG: phnG (AMK02_CH00174).
  alpha-D-Ribose 1-methylphosphonate 5-triphosphate => alpha-D-Ribose 1-methylphosphonate 5-phosphate. alpha-D-Ribose 1-methylphosphonate 5-triphosphate + H2O <=> alpha-D-Ribose 1-methylphosphonate 5-phosphate + Diphosphate (R10186, EC 3.6.1.63). Catalysed by alpha-D-ribose 1-methylphosphonate 5-triphosphate diphosphatase: phnM-1 (AMK02_CH00162), phnM-2 (AMK02_CH01535).
  alpha-D-Ribose 1-methylphosphonate 5-phosphate => Methane + alpha-D-Ribose 1,2-cyclic phosphate 5-phosphate. alpha-D-Ribose 1-methylphosphonate 5-phosphate + S-Adenosyl-L-methionine + Reduced acceptor <=> alpha-D-Ribose 1,2-cyclic phosphate 5-phosphate + Methane + L-Methionine + 5'-Deoxyadenosine + Acceptor (R10204, EC 4.7.1.1). Catalysed by alpha-D-ribose 1-methylphosphonate 5-phosphate C-P lyase: phnJ (AMK02_CH00171).
  alpha-D-Ribose 1,2-cyclic phosphate 5-phosphate => D-Ribose 1,5-bisphosphate. alpha-D-Ribose 1,2-cyclic phosphate 5-phosphate + H2O <=> D-Ribose 1,5-bisphosphate (R10205, EC 3.1.4.55). Catalysed by phosphoribosyl 1,2-cyclic phosphate phosphodiesterase: AMK02_CH02222.
  2-Aminoethylphosphonate => (2-Amino-1-hydroxyethyl)phosphonate. 2-Aminoethylphosphonate + 2-Oxoglutarate + Oxygen <=> (2-Amino-1-hydroxyethyl)phosphonate + Succinate + CO2 (R10724, EC 1.14.11.46). Catalysed by 2-aminoethylphosphonate dioxygenase: AMK02_PC00355.
